Pathway: Teichoic acid biosynthesis - Helicobacter pylori Shi112
KEGG pathway hhp00552
Organism: Helicobacter pylori Shi112 (Prokaryotes > Bacteria > Campylobacterota > Helicobacter)
Genes are placed on KEGG's reference pathway by orthology. The organism may not use every step.
Class: Metabolism > Glycan biosynthesis and metabolism

Teichoic acids (TAs) are a class of cell surface glycopolymers found in the cell wall of Gram-positive bacteria. They are anionic polymers consisting of glycerol phosphate (GroP) or ribitol phosphate (RboP) repeat units linked by phosphodiester bonds. There are two types of teichoic acids: wall teichoic acid (WTA), which is attached to peptidoglycan by a disaccharide linkage unit, and lipoteichoic acid (LTA), which is attached to the plasma membrane by the Glc-DAG anchor. The repat units of both WTA and LTA may further be modified by glycosyl residues and/or D-alanine esters, generating structural variations.

Reactions
di-trans,poly-cis-Undecaprenyl diphosphate => di-trans,poly-cis-Undecaprenyl phosphate. di-trans,poly-cis-Undecaprenyl diphosphate + H2O <=> di-trans,poly-cis-Undecaprenyl phosphate + Orthophosphate (R05627, EC 3.6.1.27). Catalysed by undecaprenyl-diphosphatase: HPSH112_02740.
UDP-N-acetyl-D-glucosamine + di-trans,poly-cis-Undecaprenyl phosphate => N-Acetyl-alpha-D-glucosaminyl-diphospho-ditrans,octacis-undecaprenol. UDP-N-acetyl-D-glucosamine + di-trans,poly-cis-Undecaprenyl phosphate <=> N-Acetyl-alpha-D-glucosaminyl-diphospho-ditrans,octacis-undecaprenol + UMP (R12859, EC 2.7.8.33). Catalysed by UDP-GlcNAc:undecaprenyl-phosphate/decaprenyl-phosphate GlcNAc-1-phosphate transferase: HPSH112_08135.
